Chloroalkane and chloroalkene degradation in Bartonella henselae
Subsystem of 38323.36 (emmamglass/Bacterial_Pathogens_GENRE_Database), a genome-scale metabolic model of Bartonella henselae. It holds 4 reactions and 3 genes.
The model file names no subsystems; reactions are grouped by the subsystem or pathway that their identifiers have in BiGG, VMH, KEGG or MetaCyc, so a group may be only a fragment of its pathway.
Identifiers like bals:HWV54_06770 are KEGG genes, often of other species, which seem to stand in for this genome's matching genes.

1. cis-3-Chloro-2-propene-1-ol:NAD+ oxidoreductase (rxn14089_c), EC 1.1.1.1
   cis-3-Chloro-2-propene-1-ol + NAD <=> cis-3-Chloroallyl aldehyde + NADH + H+  (cytosol)
   Genes: bals:HWV54_06770

2. rxn06890 (rxn06890_c), EC 1.2.1.3
   H2O + cis-3-Chloroallyl aldehyde => cis-3-Chloroacrylic acid + 3 H+  (cytosol)
   Genes: bhn:PRJBM_00388

3. Chloroacetaldehyde:NAD+ oxidoreductase (rxn03598_c), EC 1.2.1.-, 1.2.1.3
   2-Chloroethanal + H2O + NAD <=> Chloroacetic acid + NADH + 2 H+  (cytosol)
   Genes: bhn:PRJBM_00388

4. Reduced Ferredoxin:Acetylene Oxidoreductase (Atp-Hydrolysing) (rxn06926_c), EC 1.18.6.1
   Ethyne + H2O + ATP + H+ + Reducedferredoxin <=> Ethylene + ADP + Phosphate + Oxidizedferredoxin  (cytosol)
   Genes: geo:Geob_2455

Genes: bals:HWV54_06770, bhn:PRJBM_00388, geo:Geob_2455